lane821s003044_shovill (franciscozorrilla/soil_auxo): genome-scale metabolic model of an organism or community that the file does not name
File lane821s003044_shovill.xml in the GitHub repository franciscozorrilla/soil_auxo.
Description: This model was built with CarveMe version 1.5.1

The model has 1790 reactions, 1241 metabolites and 981 genes. Metabolites by compartment: cytosol 805, periplasm 230, extracellular space 206.
The model file names no subsystems; reactions are grouped by the subsystem or pathway that their identifiers have in BiGG, VMH, KEGG or MetaCyc, so a group may be only a fragment of its pathway.

Subsystems (reactions, genes):
- Exchange and demand reactions: 200, 0
- Transport, Inner Membrane: 177, 134
- Alternate Carbon Metabolism: 125, 114
- Glycerophospholipid metabolism: 116, 19
- Cofactor and Prosthetic Group Biosynthesis: 108, 88
- Transport: 103, 101
- Transport, Outer Membrane Porin: 93, 3
- Nucleotide Salvage Pathway: 90, 57
- Inorganic Ion Transport and Metabolism: 51, 44
- Cell Envelope Biosynthesis: 48, 38
- Membrane Lipid Metabolism: 40, 26
- Arginine and proline metabolism: 32, 34
- Oxidative Phosphorylation: 32, 35
- Transport, Outer Membrane: 31, 10
- Murein Recycling: 28, 21
- Purine and Pyrimidine Biosynthesis: 23, 22
- Tyrosine, Tryptophan, and Phenylalanine Metabolism: 20, 27
- Valine, leucine, and isoleucine metabolism: 19, 23
- Threonine and Lysine Metabolism: 16, 19
- Amino acids and related molecules: 16, 11
- Transport, extracellular: 15, 11
- Histidine metabolism: 15, 17
- Cysteine Metabolism: 15, 24
- Folate Metabolism: 14, 17
- Murein Biosynthesis: 13, 9
- Methionine Metabolism: 13, 16
- Carbohydrates and related molecules: 13, 12
- Glycolysis / Gluconeogenesis: 13, 23
- Amino Acid Metabolism: 12, 2
- Lipids: 11, 9
- Pyruvate metabolism: 11, 11
- Citric Acid Cycle: 11, 19
- Glycine and Serine Metabolism: 10, 15
- Valine, leucine and isoleucine degradation: 9, 7
- Pentose phosphate pathway: 9, 10
- Nitrogen metabolism: 8, 9
- Alanine and Aspartate Metabolism: 8, 16
- Phosphate and sulfur: 8, 2
- 4 hydroxyphenylacetate catabolism: 7, 6
- Aromatic Compounds Degradation, B Ketoadipate pathway: 7, 4
- Alternate Carbon and Nitrogen source, Amines and Polyamines Metabolism: 7, 2
- Central Metabolism: 6, 8
- Nucleotides and nucleic acids: 6, 7
- Methylglyoxal Metabolism: 6, 9
- Fatty Acid Degradation: 6, 4
- Vitamins and Cofactor Biosynthesis: 6, 3
- Butanoate metabolism: 6, 4
- Aromatic Compound degradation: 6, 2
- Anaplerotic Reactions: 6, 8
- Nucleotide Metabolism: 5, 3
- Lysine metabolism: 5, 5
- Reactions with no subsystem: 5, 6
- Glycine, serine and threonine metabolism: 4, 6
- Membrane bioenergetics: 4, 3
- Glyoxylate and dicarboxylate metabolism: 4, 3
- Fatty acid activation: 4, 3
- Fatty acid synthesis: 4, 9
- Nucleotides: 3, 1
- Glycerolipid metabolism: 3, 4
- ATP-driven transport: 3, 10
- Starch and sucrose metabolism: 3, 1
- Transport of unknown mechanism: 3, 0
- Other Amino Acid Metabolism: 3, 2
- Xylan Metabolism: 3, 1
- Glutamate metabolism: 3, 4
- Pentose and glucuronate interconversions: 3, 2
- PHAs Metabolism: 2, 0
- Sulfur metabolism: 2, 1
- Alanine, aspartate and glutamate metabolism: 2, 1
- ROS Detoxification: 2, 4
- Energy Metabolism: 2, 4
- Folate biosynthesis: 2, 2
- Riboflavin metabolism: 2, 2
- Alternate Carbon, Ascorbate and Aldarate Metabolism: 2, 0
- Secondary transporters: 2, 0
- Lipid Metabolism: 2, 0
- Glyoxylate Metabolism: 2, 3
- Carbohydrate Metabolism: 2, 1
- Tyrosine metabolism: 2, 3
- NAD Metabolism: 2, 3
- Biomass and maintenance functions: 2, 1
- Thiamine metabolism: 2, 2
- Ubiquinone and other terpenoid-quinone biosynthesis: 1, 0
- Benzoate degradation: 1, 1
- Cofactor and Prosthetic Group Biosynthesis, Thiamine Metabolism: 1, 0
- Alternate Carbon, Butanediol Metabolism: 1, 2
- Pyruvate Met: 1, 1
- Vitamins & Cofactor Biosynthesis: 1, 0
- Coenzymes and prosthetic groups: 1, 1
- Purine metabolism (De novo): 1, 2
- 1 2 Propanediol Catabolism: 1, 2
- Redox Metabolism: 1, 1
- beta-Alanine metabolism: 1, 0
- arsenate detoxification II: 1, 1
- Purine metabolism: 1, 0
- Heavy Metal Tolerance: 1, 0
- Inositol Metabolism: 1, 2
- Alternate Carbon and Nitrogen source, D Amino acids Metabolism: 1, 0
- Fatty Acid Metabolism: 1, 0
- Methane metabolism: 1, 2
- Iron uptake and metabolism: 1, 0
- PEP-dependent transporter: 1, 0
- Galactose metabolism: 1, 1
- One carbon pool by folate: 1, 0
- Lysine degradation: 1, 0
- Vitamin B12 and protoheme metabolism: 1, 0
- Membrane Metabolism: 1, 0
- Putative Transporters: 1, 0
- Calvin cycle/Pentose phosphate pathway: 1, 1
- Phenylacetyl-CoA pathway: 1, 1
- Terpenoid backbone biosynthesis: 1, 1
- Sulfite metabolism: 1, 0
- Citrate cycle (TCA cycle): 1, 1
- Fatty acid elongation: 1, 4
- Channel-type facilitator: 1, 2
- Cysteine and methionine metabolism: 1, 0
- Inositol phosphate metabolism: 1, 0
- Glutathione metabolism: 1, 1
- Aromatic Acid Breakdown: 1, 1
- Photorespiration/Glyoxylate Degredation: 1, 1
- Pantothenate and CoA biosynthesis: 1, 0
- Vitamin B6 metabolism: 1, 0
- Propanoate metabolism: 1, 1
- Translation: 1, 1
- Phenylalanine, tyrosine and tryptophan biosynthesis: 1, 0
- Raffinose Metabolism: 1, 0
- Fructose and mannose metabolism: 1, 1
- Glycogen and sucrose metabolism: 1, 0
- Oxidoreduction of electron transfer metabolites: 1, 1
- Cofactor and Prosthetic Group Metabolism: 1, 3
- Tryptophan metabolism: 1, 3
- Aminosugar metabolism: 1, 1
- UREA CYCLE: 1, 3

Biomass reaction Biomass reaction: 0.000223 10-Formyltetrahydrofolate + 0.513689 L-Alanine + 0.000223 S-Adenosyl-L-methionine + 0.295792 L-Arginine + 0.241055 L-Asparagine + 0.241055 L-Aspartate + 54.1248 ATP + 0.005205 Calcium + 0.005205 Chloride + 0.000576 Coenzyme A + 0.0001 Co2+ + 0.133508 CTP + 0.000709 Copper + 0.09158 L-Cysteine + 0.026166 DATP + 0.027017 DCTP + 0.027017 DGTP + 0.026166 DTTP + 0.000223 Flavin adenine dinucleotide oxidized + 0.006715 Fe2+ + 0.007808 Iron (Fe3+) + 0.26316 L-Glutamine + 0.26316 L-Glutamate + 0.612638 Glycine + 0.215096 GTP + 48.6015 H2O + 0.094738 L-Histidine + 0.290529 L-Isoleucine + 0.195193 Potassium + 0.450531 L-Leucine + 0.343161 L-Lysine + 0.153686 L-Methionine + 0.008675 Magnesium + 0.000223 5,10-Methylenetetrahydrofolate + 0.000691 Manganese + 0.0001 Menaquinol 8 + 0.001831 Nicotinamide adenine dinucleotide + 0.000447 Nicotinamide adenine dinucleotide phosphate + 0.185265 L-Phenylalanine + 0.221055 L-Proline + 0.000223 Pyridoxal 5'-phosphate + 0.000223 Riboflavin C17H20N4O6 + 0.215792 L-Serine + 0.004338 Sulfate + 0.000223 5,6,7,8-Tetrahydrofolate + 0.000223 Thiamine diphosphate + 0.253687 L-Threonine + 0.056843 L-Tryptophan + 0.137896 L-Tyrosine + 0.1 Undecaprenyl-diphospho-N-acetylmuramoyl-(N-acetylglucosamine)-L-ala-D-glu-meso-2,6-diaminopimeloyl-D-ala-D-ala + 0.144104 UTP + 0.423162 L-Valine + 0.000341 Zinc => 53.95 ADP + 53.95 H+ + 53.9457 Phosphate + 0.773903 Diphosphate